Transport in Oryza sativa Japonica Group
Subsystem of Os_PlantSeed_SEED_model (rtsantos3/RiceMM), a genome-scale metabolic model of Oryza sativa Japonica Group. It holds 248 reactions and 54 genes.
The model file names no subsystems; reactions are grouped by the subsystem or pathway that their identifiers have in BiGG, VMH, KEGG or MetaCyc, so a group may be only a fragment of its pathway.

reaction | equation | compartment | EC | gene rule | PMID
Potassium uptake | K+ [extracellular] <-> K+ [cytosol] | several | 1.A.1.-.- | unknown gene | -
Glycine transporter | Glycine [stroma] <-> Glycine [cytosol] | several | - | unknown gene | -
Glycine transporter | Glycine [matrix] <-> Glycine [cytosol] | several | - | unknown gene | -
Glycine transporter | Glycine [peroxisome] <-> Glycine [cytosol] | several | - | unknown gene | -
Asparagine uptake | L-Asparagine [stroma] <-> L-Asparagine [cytosol] | several | - | unknown gene | -
Asparagine uptake | L-Asparagine [matrix] <-> L-Asparagine [cytosol] | several | - | unknown gene | -
Asparagine uptake | L-Asparagine [peroxisome] <-> L-Asparagine [cytosol] | several | - | unknown gene | -
tryptophan uptake | L-Tryptophan [stroma] <-> L-Tryptophan [cytosol] | several | - | unknown gene | -
tryptophan uptake | L-Tryptophan [matrix] <-> L-Tryptophan [cytosol] | several | - | unknown gene | -
tryptophan uptake | L-Tryptophan [peroxisome] <-> L-Tryptophan [cytosol] | several | - | unknown gene | -
Riboflavin permease | Riboflavin [stroma] <-> Riboflavin [cytosol] | several | - | unknown gene | -
Riboflavin permease | Riboflavin [matrix] <-> Riboflavin [cytosol] | several | - | unknown gene | -
sulfate permease | Sulfate [extracellular] <-> Sulfate [cytosol] | several | - | unknown gene | -
sulfate permease | Sulfate [stroma] <-> Sulfate [cytosol] | several | - | unknown gene | -
sulfate permease | Sulfate [vacuole] <-> Sulfate [cytosol] | several | - | unknown gene | -
Branched chain amino acid:H+ symporter (Valine) | L-Valine [stroma] <-> L-Valine [cytosol] | several | - | unknown gene | -
Branched chain amino acid:H+ symporter (Valine) | L-Valine [matrix] <-> L-Valine [cytosol] | several | - | unknown gene | -
Branched chain amino acid:H+ symporter (Valine) | L-Valine [peroxisome] <-> L-Valine [cytosol] | several | - | unknown gene | -
H2Ot5 | H2O [extracellular] <-> H2O [cytosol] | several | - | unknown gene | -
H2Ot5 | H2O [stroma] <-> H2O [cytosol] | several | - | unknown gene | -
H2Ot5 | H2O [matrix] <-> H2O [cytosol] | several | - | unknown gene | -
H2Ot5 | H2O [vacuole] <-> H2O [cytosol] | several | - | unknown gene | -
H2Ot5 | H2O [peroxisome] <-> H2O [cytosol] | several | - | unknown gene | -
CO2 transport via diffusion | CO2 [extracellular] <-> CO2 [cytosol] | several | - | unknown gene | -
CO2 transport via diffusion | CO2 [stroma] <-> CO2 [cytosol] | several | - | unknown gene | -
CO2 transport via diffusion | CO2 [matrix] <-> CO2 [cytosol] | several | - | unknown gene | -
O2 transport via diffusion | O2 [extracellular] <-> O2 [cytosol] | several | - | unknown gene | -
O2 transport via diffusion | O2 [stroma] <-> O2 [cytosol] | several | - | unknown gene | -
O2 transport via diffusion | O2 [matrix] <-> O2 [cytosol] | several | - | unknown gene | -
O2 transport via diffusion | O2 [peroxisome] <-> O2 [cytosol] | several | - | unknown gene | -
Urea transport via facilitate diffusion | Urea [extracellular] <-> Urea [cytosol] | several | - | unknown gene | -
Urea transport via facilitate diffusion | Urea [stroma] <-> Urea [cytosol] | several | - | unknown gene | -
Urea transport via facilitate diffusion | Urea [matrix] <-> Urea [cytosol] | several | - | unknown gene | -
ARGtex | L-Arginine [cytosol] <-> L-Arginine [stroma] | several | - | unknown gene | -
ARGtex | L-Arginine [cytosol] <-> L-Arginine [matrix] | several | - | unknown gene | -
ARGtex | L-Arginine [cytosol] <-> L-Arginine [peroxisome] | several | - | unknown gene | -
chloride transport out via proton antiport (2:1) (periplasm) | H+ [cytosol] + 2 Cl- [extracellular] <-> H+ [extracellular] + 2 Cl- [cytosol] | several | - | unknown gene | -
CMPtex | CMP [cytosol] <-> CMP [stroma] | several | - | unknown gene | -
CMPtex | CMP [cytosol] <-> CMP [matrix] | several | - | unknown gene | -
CMPtex | CMP [cytosol] <-> CMP [vacuole] | several | - | unknown gene | -
CYStex | L-Cysteine [cytosol] <-> L-Cysteine [stroma] | several | - | unknown gene | -
CYStex | L-Cysteine [cytosol] <-> L-Cysteine [matrix] | several | - | unknown gene | -
FORtex | Formate [cytosol] <-> Formate [stroma] | several | - | unknown gene | -
FORtex | Formate [cytosol] <-> Formate [matrix] | several | - | unknown gene | -
FORtex | Formate [cytosol] <-> Formate [vacuole] | several | - | unknown gene | -
FORtex | Formate [cytosol] <-> Formate [peroxisome] | several | - | unknown gene | -
GLUtex | L-Glutamate [cytosol] <-> L-Glutamate [stroma] | several | - | unknown gene | -
GLUtex | L-Glutamate [cytosol] <-> L-Glutamate [matrix] | several | - | unknown gene | -
GLUtex | L-Glutamate [cytosol] <-> L-Glutamate [peroxisome] | several | - | unknown gene | -
GTPtex | GTP [cytosol] <-> GTP [stroma] | several | - | unknown gene | -
GTPtex | GTP [cytosol] <-> GTP [matrix] | several | - | unknown gene | -
GTPtex | GTP [cytosol] <-> GTP [vacuole] | several | - | unknown gene | -
h2s transport (periplasm) | H2S [cytosol] <-> H2S [stroma] | several | - | unknown gene | -
h2s transport (periplasm) | H2S [cytosol] <-> H2S [matrix] | several | - | unknown gene | -
HDCAtexi | Palmitate [cytosol] <-> Palmitate [stroma] | several | - | unknown gene | -
HIStex | L-Histidine [cytosol] <-> L-Histidine [stroma] | several | - | unknown gene | -
HIStex | L-Histidine [cytosol] <-> L-Histidine [matrix] | several | - | unknown gene | -
HIStex | L-Histidine [cytosol] <-> L-Histidine [peroxisome] | several | - | unknown gene | -
Htex | H+ [cytosol] <-> H+ [extracellular] | several | - | unknown gene | -
Htex | H+ [cytosol] <-> H+ [stroma] | several | - | unknown gene | -
Htex | H+ [cytosol] <-> H+ [matrix] | several | - | unknown gene | -
Htex | H+ [cytosol] <-> H+ [vacuole] | several | - | unknown gene | -
ILEtex | L-Isoleucine [cytosol] <-> L-Isoleucine [stroma] | several | - | unknown gene | -
ILEtex | L-Isoleucine [cytosol] <-> L-Isoleucine [matrix] | several | - | unknown gene | -
ILEtex | L-Isoleucine [cytosol] <-> L-Isoleucine [peroxisome] | several | - | unknown gene | -
IMPtex | IMP [cytosol] <-> IMP [stroma] | several | - | unknown gene | -
LEUtex | L-Leucine [cytosol] <-> L-Leucine [stroma] | several | - | unknown gene | -
LEUtex | L-Leucine [cytosol] <-> L-Leucine [matrix] | several | - | unknown gene | -
LEUtex | L-Leucine [cytosol] <-> L-Leucine [peroxisome] | several | - | unknown gene | -
LYStex | L-Lysine [cytosol] <-> L-Lysine [stroma] | several | - | unknown gene | -
LYStex | L-Lysine [cytosol] <-> L-Lysine [matrix] | several | - | unknown gene | -
LYStex | L-Lysine [cytosol] <-> L-Lysine [peroxisome] | several | - | unknown gene | -
METtex | L-Methionine [cytosol] <-> L-Methionine [stroma] | several | - | unknown gene | -
METtex | L-Methionine [cytosol] <-> L-Methionine [matrix] | several | - | unknown gene | -
METtex | L-Methionine [cytosol] <-> L-Methionine [peroxisome] | several | - | unknown gene | -
nitrite transport via diffusion (extracellular to periplasm) | Nitrite [cytosol] <-> Nitrite [extracellular] | several | - | unknown gene | -
nitrite transport via diffusion (extracellular to periplasm) | Nitrite [cytosol] <-> Nitrite [stroma] | several | - | unknown gene | -
nitrite transport via diffusion (extracellular to periplasm) | Nitrite [cytosol] <-> Nitrite [matrix] | several | - | unknown gene | -
nitrate transport via diffusion (extracellular to periplasm) | Nitrate [cytosol] <-> Nitrate [extracellular] | several | - | unknown gene | -
nitrate transport via diffusion (extracellular to periplasm) | Nitrate [cytosol] <-> Nitrate [stroma] | several | - | unknown gene | -
nitrate transport via diffusion (extracellular to periplasm) | Nitrate [cytosol] <-> Nitrate [matrix] | several | - | unknown gene | -
OCDCAtexi | ocdca [cytosol] <-> ocdca [stroma] | several | - | unknown gene | -
ORNtex | Ornithine [cytosol] <-> Ornithine [stroma] | several | - | unknown gene | -
ORNtex | Ornithine [cytosol] <-> Ornithine [matrix] | several | - | unknown gene | -
ORNtex | Ornithine [cytosol] <-> Ornithine [peroxisome] | several | - | unknown gene | -
OROTtex | Orotate [cytosol] <-> Orotate [matrix] | several | - | unknown gene | -
PHEtex | L-Phenylalanine [cytosol] <-> L-Phenylalanine [stroma] | several | - | unknown gene | -
PHEtex | L-Phenylalanine [cytosol] <-> L-Phenylalanine [matrix] | several | - | unknown gene | -
PHEtex | L-Phenylalanine [cytosol] <-> L-Phenylalanine [peroxisome] | several | - | unknown gene | -
PItex | Phosphate [cytosol] <-> Phosphate [extracellular] | several | - | unknown gene | -
PItex | Phosphate [cytosol] <-> Phosphate [stroma] | several | - | unknown gene | -
PItex | Phosphate [cytosol] <-> Phosphate [matrix] | several | - | unknown gene | -
PROtex | L-Proline [cytosol] <-> L-Proline [stroma] | several | - | unknown gene | -
PROtex | L-Proline [cytosol] <-> L-Proline [matrix] | several | - | unknown gene | -
PROtex | L-Proline [cytosol] <-> L-Proline [peroxisome] | several | - | unknown gene | -
SERtex | L-Serine [cytosol] <-> L-Serine [stroma] | several | - | unknown gene | -
SERtex | L-Serine [cytosol] <-> L-Serine [matrix] | several | - | unknown gene | -
SERtex | L-Serine [cytosol] <-> L-Serine [peroxisome] | several | - | unknown gene | -
SUCRtex | Sucrose [cytosol] <-> Sucrose [extracellular] | several | - | unknown gene | -
SUCRtex | Sucrose [cytosol] <-> Sucrose [stroma] | several | - | unknown gene | -
SUCRtex | Sucrose [cytosol] <-> Sucrose [vacuole] | several | - | unknown gene | -
THMtex | Thiamin [cytosol] <-> Thiamin [stroma] | several | - | unknown gene | -
THRtex | L-Threonine [cytosol] <-> L-Threonine [stroma] | several | - | unknown gene | -
THRtex | L-Threonine [cytosol] <-> L-Threonine [matrix] | several | - | unknown gene | -
THRtex | L-Threonine [cytosol] <-> L-Threonine [peroxisome] | several | - | unknown gene | -
TYRtex | L-Tyrosine [cytosol] <-> L-Tyrosine [stroma] | several | - | unknown gene | -
TYRtex | L-Tyrosine [cytosol] <-> L-Tyrosine [matrix] | several | - | unknown gene | -
TYRtex | L-Tyrosine [cytosol] <-> L-Tyrosine [peroxisome] | several | - | unknown gene | -
URAtex | Uracil [cytosol] <-> Uracil [stroma] | several | - | unknown gene | -
dTTP reversible uniport | TTP [stroma] <-> TTP [cytosol] | several | - | unknown gene | -
dTTP reversible uniport | TTP [matrix] <-> TTP [cytosol] | several | - | unknown gene | -
dTTP reversible uniport | TTP [vacuole] <-> TTP [cytosol] | several | - | unknown gene | -
5,6,7,8-Tetrahydrofolate transport, diffusion, mitochondrial | Tetrahydrofolate [cytosol] <-> Tetrahydrofolate [stroma] | several | - | LOC_Os03g52430 or LOC_Os03g58080 or LOC_Os07g07654 | -
5,6,7,8-Tetrahydrofolate transport, diffusion, mitochondrial | Tetrahydrofolate [cytosol] <-> Tetrahydrofolate [matrix] | several | - | unknown gene | -
5,6,7,8-Tetrahydrofolate transport, diffusion, mitochondrial | Tetrahydrofolate [cytosol] <-> Tetrahydrofolate [vacuole] | several | - | unknown gene | -
pyruvate mitochondrial transport via proton symport | Pyruvate [cytosol] + H+ [cytosol] <-> Pyruvate [matrix] + H+ [matrix] | several | - | LOC_Os08g31830 or LOC_Os09g20660 | -
NH3 mitochondrial transport | NH3 [cytosol] <-> NH3 [extracellular] | several | - | unknown gene | -
NH3 mitochondrial transport | NH3 [cytosol] <-> NH3 [stroma] | several | - | unknown gene | -
NH3 mitochondrial transport | NH3 [cytosol] <-> NH3 [matrix] | several | - | unknown gene | -
citrate transport, mitochondrial | Citrate [cytosol] + Isocitrate [stroma] <-> Citrate [stroma] + Isocitrate [cytosol] | several | - | unknown gene | -
citrate transport, mitochondrial | Citrate [cytosol] + Isocitrate [matrix] <-> Citrate [matrix] + Isocitrate [cytosol] | several | - | unknown gene | -
citrate transport, mitochondrial | Citrate [cytosol] + Isocitrate [peroxisome] <-> Citrate [peroxisome] + Isocitrate [cytosol] | several | - | unknown gene | -
S-Adenosyl-L-methionine reversible transport, mitochondrial | S-Adenosyl-L-methionine [cytosol] <-> S-Adenosyl-L-methionine [stroma] | several | - | unknown gene | -
S-Adenosyl-L-methionine reversible transport, mitochondrial | S-Adenosyl-L-methionine [cytosol] <-> S-Adenosyl-L-methionine [matrix] | several | - | unknown gene | -
S-adenosyl-L-homocysteine reversible transport, mitochondrial | S-Adenosyl-homocysteine [cytosol] <-> S-Adenosyl-homocysteine [stroma] | several | - | unknown gene | -
S-adenosyl-L-homocysteine reversible transport, mitochondrial | S-Adenosyl-homocysteine [cytosol] <-> S-Adenosyl-homocysteine [matrix] | several | - | unknown gene | -
4HBZtm | 4-Hydroxybenzoate [cytosol] <-> 4-Hydroxybenzoate [matrix] | several | - | unknown gene | -
4ABZtm | ABEE [cytosol] <-> ABEE [stroma] | several | - | unknown gene | -
4ABZtm | ABEE [cytosol] <-> ABEE [matrix] | several | - | unknown gene | -
DHORtn | S-Dihydroorotate [cytosol] <-> S-Dihydroorotate [stroma] | several | - | unknown gene | -
DHORtn | S-Dihydroorotate [cytosol] <-> S-Dihydroorotate [matrix] | several | - | unknown gene | -
GLXtp | Glyoxalate [cytosol] <-> Glyoxalate [stroma] | several | - | unknown gene | -
GLXtp | Glyoxalate [cytosol] <-> Glyoxalate [matrix] | several | - | unknown gene | -
GLXtp | Glyoxalate [cytosol] <-> Glyoxalate [peroxisome] | several | - | unknown gene | -
CO transporter via diffusion | CO [cytosol] <-> CO [extracellular] | several | - | unknown gene | -
CO transporter via diffusion | CO [cytosol] <-> CO [stroma] | several | - | unknown gene | -
CO transporter via diffusion | CO [cytosol] <-> CO [matrix] | several | - | unknown gene | -
CO transporter via diffusion | CO [cytosol] <-> CO [vacuole] | several | - | unknown gene | -
CO transporter via diffusion | CO [cytosol] <-> CO [peroxisome] | several | - | unknown gene | -
H2CO3 transport | H2CO3 [stroma] <-> H2CO3 [cytosol] | several | - | unknown gene | -
H2CO3 transport | H2CO3 [matrix] <-> H2CO3 [cytosol] | several | - | unknown gene | -
H2CO3 transport | H2CO3 [vacuole] <-> H2CO3 [cytosol] | several | - | unknown gene | -
H2CO3 transport | H2CO3 [peroxisome] <-> H2CO3 [cytosol] | several | - | unknown gene | -
CoA transporter | CoA [stroma] <-> CoA [cytosol] | several | - | unknown gene | -
CoA transporter | CoA [matrix] <-> CoA [cytosol] | several | - | unknown gene | -
NCAMt | Nicotinamide [stroma] <-> Nicotinamide [cytosol] | several | - | unknown gene | -
NCAMt | Nicotinamide [matrix] <-> Nicotinamide [cytosol] | several | - | unknown gene | -
EX_akg_e | 2-Oxoglutarate [stroma] <-> 2-Oxoglutarate [cytosol] | several | - | unknown gene | -
EX_akg_e | 2-Oxoglutarate [matrix] <-> 2-Oxoglutarate [cytosol] | several | - | unknown gene | -
EX_akg_e | 2-Oxoglutarate [peroxisome] <-> 2-Oxoglutarate [cytosol] | several | - | unknown gene | -
EX_succ_e | Succinate [stroma] <-> Succinate [cytosol] | several | - | unknown gene | -
EX_succ_e | Succinate [matrix] <-> Succinate [cytosol] | several | - | unknown gene | -
EX_succ_e | Succinate [peroxisome] <-> Succinate [cytosol] | several | - | unknown gene | -
EX_fum_e | Fumarate [stroma] <-> Fumarate [cytosol] | several | - | unknown gene | -
EX_fum_e | Fumarate [matrix] <-> Fumarate [cytosol] | several | - | unknown gene | -
EX_fum_e | Fumarate [peroxisome] <-> Fumarate [cytosol] | several | - | unknown gene | -
transport of glycolate [cytosol-extraorganism](passive) | Glycolate [cytosol] <-> Glycolate [stroma] | several | - | unknown gene | -
transport of glycolate [cytosol-extraorganism](passive) | Glycolate [cytosol] <-> Glycolate [matrix] | several | - | unknown gene | -
transport of glycolate [cytosol-extraorganism](passive) | Glycolate [cytosol] <-> Glycolate [peroxisome] | several | - | unknown gene | -
ACCOAtn | Acetyl-CoA [cytosol] <-> Acetyl-CoA [stroma] | several | - | unknown gene | -
ACCOAtn | Acetyl-CoA [cytosol] <-> Acetyl-CoA [matrix] | several | - | unknown gene | -
FRDPtm | Farnesyldiphosphate [cytosol] <-> Farnesyldiphosphate [stroma] | several | - | unknown gene | -
NADP transporter | NADP [cytosol] <-> NADP [stroma] | several | - | unknown gene | -
NADP transporter | NADP [cytosol] <-> NADP [matrix] | several | - | unknown gene | -
NAD transport, nuclear through pores | NAD [stroma] <-> NAD [cytosol] | several | - | unknown gene | -
NAD transport, nuclear through pores | NAD [matrix] <-> NAD [cytosol] | several | - | unknown gene | -
OAAt | Oxaloacetate [cytosol] <-> Oxaloacetate [stroma] | several | - | unknown gene | -
OAAt | Oxaloacetate [cytosol] <-> Oxaloacetate [matrix] | several | - | unknown gene | -
OAAt | Oxaloacetate [cytosol] <-> Oxaloacetate [peroxisome] | several | - | unknown gene | -
NADH dehydrogenase (ubiquinone-8 & 4 protons) | NADH [matrix] + 5 H+ [matrix] + Ubiquinone-8 [matrix] -> NAD [matrix] + 4 H+ [mitochondria_Intermembrane_Space] + Ubiquinol-8 [matrix] | several | 1.6.5.3 | unknown genes and (LOC_Os12g33922 or LOC_Os12g34058) and LOC_Os12g34094 and unknown genes and LOC_Os05g40300 and LOC_Os10g42840 and unknown gene and LOC_Os04g24520 and LOC_Os03g19890 and LOC_Os07g44650 and unknown gene and LOC_Os02g57180 and LOC_Os10g42540 and (LOC_Os05g03150 or LOC_Os06g50970) and unknown gene and LOC_Os03g03770 and LOC_Os10g40410 and LOC_Os06g50000 and LOC_Os07g45090 and LOC_Os05g43360 and LOC_Os03g50540 and LOC_Os12g33958 and unknown gene and LOC_Os07g39710 and LOC_Os08g44250 and LOC_Os08g06430 and (LOC_Os01g52214 or LOC_Os05g45730) and (LOC_Os03g56300 or LOC_Os10g21398) | -
deoxyadenosine transport | 5'-Deoxyadenosine [cytosol] <-> 5'-Deoxyadenosine [stroma] | several | - | unknown gene | -
deoxyadenosine transport | 5'-Deoxyadenosine [cytosol] <-> 5'-Deoxyadenosine [matrix] | several | - | unknown gene | -
TRANS-RXNAVI-26408 | Oleate [stroma] <-> Oleate [cytosol] | several | - | unknown gene | -
EX_gln_L_e | L-Glutamine [cytosol] <-> L-Glutamine [stroma] | several | - | unknown gene | -
EX_gln_L_e | L-Glutamine [cytosol] <-> L-Glutamine [matrix] | several | - | unknown gene | -
EX_gln_L_e | L-Glutamine [cytosol] <-> L-Glutamine [peroxisome] | several | - | unknown gene | -
TRANS-RXN0-240.cp | BIOT [matrix] <-> BIOT [cytosol] | several | - | unknown gene | -
JM_Cre_737 | ATP [stroma] + ADP [cytosol] <-> ATP [cytosol] + ADP [stroma] | several | - | unknown gene | -
JM_Cre_737 | ATP [matrix] + ADP [cytosol] <-> ATP [cytosol] + ADP [matrix] | several | - | unknown gene | -
JM_Cre_737 | ATP [vacuole] + ADP [cytosol] <-> ATP [cytosol] + ADP [vacuole] | several | - | unknown gene | -
TRANS-RXNAVI-12503.ce | beta-D-Glucose 6-phosphate [stroma] <-> beta-D-Glucose 6-phosphate [cytosol] | several | - | unknown gene | -
ABC TRANSPORTER 1 | ATP [stroma] <-> ATP [cytosol] | several | - | unknown gene | -
ABC TRANSPORTER 1 | ATP [matrix] <-> ATP [cytosol] | several | - | unknown gene | -
ABC TRANSPORTER 1 | ATP [vacuole] <-> ATP [cytosol] | several | - | unknown gene | -
CTP transport via diffusion | CTP [stroma] <-> CTP [cytosol] | several | - | unknown gene | -
CTP transport via diffusion | CTP [matrix] <-> CTP [cytosol] | several | - | unknown gene | -
CTP transport via diffusion | CTP [vacuole] <-> CTP [cytosol] | several | - | unknown gene | -
TRANS-RXNAVI-26378 | UTP [stroma] <-> UTP [cytosol] | several | - | unknown gene | -
TRANS-RXNAVI-26378 | UTP [matrix] <-> UTP [cytosol] | several | - | unknown gene | -
TRANS-RXNAVI-26378 | UTP [vacuole] <-> UTP [cytosol] | several | - | unknown gene | -
PPI transport | PPi [stroma] <-> PPi [cytosol] | several | - | unknown gene | -
PPI transport | PPi [matrix] <-> PPi [cytosol] | several | - | unknown gene | -
PPI transport | PPi [vacuole] <-> PPi [cytosol] | several | - | unknown gene | -
PPI transport | PPi [peroxisome] <-> PPi [cytosol] | several | - | unknown gene | -
TRANS-RXNAVI-26920.ce | NADH [stroma] <-> NADH [cytosol] | several | - | unknown gene | -
TRANS-RXNAVI-26920.ce | NADH [matrix] <-> NADH [cytosol] | several | - | unknown gene | -
Ex16 | hn [extracellular] <-> hn [stroma] | several | - | unknown gene | -
AMP transport via diffusion | AMP [cytosol] <-> AMP [matrix] | several | - | unknown gene | -
JM_Cre_725 | Glyceraldehyde3-phosphate [cytosol] <-> Glyceraldehyde3-phosphate [stroma] | several | - | unknown gene | -
JM_Cre_725 | Glyceraldehyde3-phosphate [cytosol] <-> Glyceraldehyde3-phosphate [matrix] | several | - | unknown gene | -
JM_Cre_725 | Glyceraldehyde3-phosphate [cytosol] <-> Glyceraldehyde3-phosphate [peroxisome] | several | - | unknown gene | -
TCP8 | Glycerone-phosphate [cytosol] <-> Glycerone-phosphate [stroma] | several | - | unknown gene | -
TCP8 | Glycerone-phosphate [cytosol] <-> Glycerone-phosphate [matrix] | several | - | unknown gene | -
TCP8 | Glycerone-phosphate [cytosol] <-> Glycerone-phosphate [peroxisome] | several | - | unknown gene | -
3-Phospho-D-glycerate transport | 3-Phosphoglycerate [cytosol] <-> 3-Phosphoglycerate [stroma] | several | - | unknown gene | -
3-Phospho-D-glycerate transport | 3-Phosphoglycerate [cytosol] <-> 3-Phosphoglycerate [matrix] | several | - | unknown gene | -
3-Phospho-D-glycerate transport | 3-Phosphoglycerate [cytosol] <-> 3-Phosphoglycerate [peroxisome] | several | - | unknown gene | -
AMP transport via diffusion | AMP [cytosol] <-> AMP [stroma] | several | - | unknown gene | -
10-Formyltetrahydrofolate transport via diffusion | 10-Formyltetrahydrofolate [cytosol] <-> 10-Formyltetrahydrofolate [stroma] | several | - | LOC_Os03g52430 or LOC_Os03g58080 or LOC_Os07g07654 | -
10-Formyltetrahydrofolate transport via diffusion | 10-Formyltetrahydrofolate [cytosol] <-> 10-Formyltetrahydrofolate [matrix] | several | - | unknown gene | -
10-Formyltetrahydrofolate transport via diffusion | 10-Formyltetrahydrofolate [cytosol] <-> 10-Formyltetrahydrofolate [vacuole] | several | - | unknown gene | -
TR met1142 c g | Thiamine phosphate [cytosol] <-> Thiamine phosphate [stroma] | several | - | unknown gene | -
TR met1076 c p | Pyridoxine phosphate [cytosol] <-> Pyridoxine phosphate [stroma] | several | - | unknown gene | -
TR met1076 c p | Pyridoxine phosphate [cytosol] <-> Pyridoxine phosphate [matrix] | several | - | unknown gene | -
TR met1076 c p | Pyridoxine phosphate [cytosol] <-> Pyridoxine phosphate [peroxisome] | several | - | unknown gene | -
D-glycerate transport via diffusion | Glycerate [cytosol] <-> Glycerate [stroma] | several | - | unknown gene | -
D-glycerate transport via diffusion | Glycerate [cytosol] <-> Glycerate [matrix] | several | - | unknown gene | -
D-glycerate transport via diffusion | Glycerate [cytosol] <-> Glycerate [peroxisome] | several | - | unknown gene | -
JM_Cre_685 | Chorismate [cytosol] <-> Chorismate [stroma] | several | - | unknown gene | -
JM_Cre_685 | Chorismate [cytosol] <-> Chorismate [matrix] | several | - | unknown gene | -
JM_Cre_685 | Chorismate [cytosol] <-> Chorismate [peroxisome] | several | - | unknown gene | -
TR met75 c p | 5-Formyltetrahydrofolate [cytosol] <-> 5-Formyltetrahydrofolate [stroma] | several | - | LOC_Os03g52430 or LOC_Os03g58080 or LOC_Os07g07654 | -
TR met75 c p | 5-Formyltetrahydrofolate [cytosol] <-> 5-Formyltetrahydrofolate [matrix] | several | - | unknown gene | -
TR met75 c p | 5-Formyltetrahydrofolate [cytosol] <-> 5-Formyltetrahydrofolate [vacuole] | several | - | unknown gene | -
TR met993 c g | NADPH [cytosol] <-> NADPH [stroma] | several | - | unknown gene | -
TR met993 c g | NADPH [cytosol] <-> NADPH [matrix] | several | - | unknown gene | -
DMPPth | DMAPP [stroma] <-> DMAPP [cytosol] | several | - | unknown gene | -
F6PBth | 6-O-phosphonato-beta-D-fructofuranose [stroma] <-> 6-O-phosphonato-beta-D-fructofuranose [cytosol] | several | - | unknown gene | -
KAPA transport | 8-Amino-7-oxononanoate [matrix] <-> 8-Amino-7-oxononanoate [cytosol] | several | - | unknown gene | -
KAPA transport | 8-Amino-7-oxononanoate [peroxisome] <-> 8-Amino-7-oxononanoate [cytosol] | several | - | unknown gene | -
hydroxymethyldihydropterin transport | 6-hydroxymethyl dihydropterin [matrix] <-> 6-hydroxymethyl dihydropterin [cytosol] | several | - | unknown gene | -
5 MTHF Trns | 5-Methyltetrahydrofolate [cytosol] <-> 5-Methyltetrahydrofolate [stroma] | several | - | LOC_Os03g52430 or LOC_Os03g58080 or LOC_Os07g07654 | -
5 MTHF Trns | 5-Methyltetrahydrofolate [cytosol] <-> 5-Methyltetrahydrofolate [matrix] | several | - | unknown gene | -
5 MTHF Trns | 5-Methyltetrahydrofolate [cytosol] <-> 5-Methyltetrahydrofolate [vacuole] | several | - | unknown gene | -
5 10 MethyleneTHF Trns | 5-10-Methylenetetrahydrofolate [cytosol] <-> 5-10-Methylenetetrahydrofolate [stroma] | several | - | LOC_Os03g52430 or LOC_Os03g58080 or LOC_Os07g07654 | -
5 10 MethyleneTHF Trns | 5-10-Methylenetetrahydrofolate [cytosol] <-> 5-10-Methylenetetrahydrofolate [matrix] | several | - | unknown gene | -
5 10 MethyleneTHF Trns | 5-10-Methylenetetrahydrofolate [cytosol] <-> 5-10-Methylenetetrahydrofolate [vacuole] | several | - | unknown gene | -
5 10 MethylenylTHF Trns | 5-10-Methenyltetrahydrofolate [cytosol] <-> 5-10-Methenyltetrahydrofolate [stroma] | several | - | LOC_Os03g52430 or LOC_Os03g58080 or LOC_Os07g07654 | -
5 10 MethylenylTHF Trns | 5-10-Methenyltetrahydrofolate [cytosol] <-> 5-10-Methenyltetrahydrofolate [matrix] | several | - | unknown gene | -
5 10 MethylenylTHF Trns | 5-10-Methenyltetrahydrofolate [cytosol] <-> 5-10-Methenyltetrahydrofolate [vacuole] | several | - | unknown gene | -
HU_Trns | Hydrouracil [cytosol] <-> Hydrouracil [stroma] | several | - | unknown gene | -
Amob_Trns | S-Adenosyl-4-methylthio-2-oxobutanoate [cytosol] <-> S-Adenosyl-4-methylthio-2-oxobutanoate [matrix] | several | - | unknown gene | -
Sol PP Trns | Solanesyl diphosphate [cytosol] <-> Solanesyl diphosphate [stroma] | several | - | unknown gene | -
Sol PP Trns | Solanesyl diphosphate [cytosol] <-> Solanesyl diphosphate [matrix] | several | - | unknown gene | -
UbiQ 9 Trns | 2,3-dimethoxy-5-methyl-6-[(2E,6E,10E,14E,18E,22E,26E,30E)-3,7,11,15,19,23,27,31,35-nonamethylhexatriaconta-2,6,10,14,18,22,26,30,34-nonaen-1-yl]benzene-1,4-diol [cytosol] <-> 2,3-dimethoxy-5-methyl-6-[(2E,6E,10E,14E,18E,22E,26E,30E)-3,7,11,15,19,23,27,31,35-nonamethylhexatriaconta-2,6,10,14,18,22,26,30,34-nonaen-1-yl]benzene-1,4-diol [matrix] | several | - | unknown gene | -
PlsQ_Trns | Plastoquinol-9 [cytosol] <-> Plastoquinol-9 [stroma] | several | - | unknown gene | -
cytochrome-c reductase (ubiquinol8: 4 protons translocated) | 2 H+ [matrix] + 2 Cytochrome c3+ [matrix] + Ubiquinol-8 [matrix] <-> 4 H+ [mitochondria_Intermembrane_Space] + 2 Cytochrome c2+ [matrix] + Ubiquinone-8 [matrix] | several | 1.10.2.2 | (LOC_Os01g09560 or LOC_Os01g53700 or LOC_Os01g73550 or LOC_Os05g44916) and (LOC_Os01g51390 or LOC_Os03g11410) and unknown gene and (LOC_Os02g32120 or LOC_Os04g32660) and (LOC_Os02g33730 or LOC_Os11g06340) and (LOC_Os03g59220 or LOC_Os07g10500 or LOC_Os08g14860) and (LOC_Os06g07869 or LOC_Os06g07969) and unknown gene and (LOC_Os01g70960 or LOC_Os05g23620) | -
CYOO6m | O2 [matrix] + 8 H+ [matrix] + 4 Cytochrome c2+ [matrix] -> 2 H2O [matrix] + 4 H+ [mitochondria_Intermembrane_Space] + 4 Cytochrome c3+ [matrix] | several | - | LOC_Os12g33946 and unknown genes and (LOC_Os01g42650 or LOC_Os06g05080) and unknown gene and (LOC_Os02g54880 or LOC_Os03g27290 or LOC_Os07g42910) and unknown gene | -